Pathway: Microbial metabolism in diverse environments - Citrobacter sp. FDAARGOS_156 (part 2 of 2)
KEGG pathway cif01120
Organism: Citrobacter sp. FDAARGOS_156 (Prokaryotes > Bacteria > Enterobacteria > Citrobacter)
The steps and any description are KEGG's general ones. This genome's genes are matched to them by orthology.

## Further reactions
  Succinate semialdehyde <=> Succinate. Succinate semialdehyde + NADP+ + H2O <=> Succinate + NADPH + H+ (R00714, EC 1.2.1.16, 1.2.1.79). Catalysed by succinate-semialdehyde dehydrogenase / glutarate-semialdehyde dehydrogenase: AL515_13740, AL515_17930; succinate-semialdehyde dehydrogenase: AL515_12055.
  (S)-3-Hydroxybutanoyl-CoA <=> Acetoacetyl-CoA. (S)-3-Hydroxybutanoyl-CoA + NADP+ <=> Acetoacetyl-CoA + NADPH + H+ (R01976, EC 1.1.1.157). Catalysed by 3-hydroxybutyryl-CoA dehydrogenase: AL515_12195.
  L-Glutamate <=> L-Glutamine. 2 L-Glutamate + NADP+ <=> L-Glutamine + 2-Oxoglutarate + NADPH + H+ (R00114, EC 1.4.1.13). Catalysed by glutamate synthase (NADPH) large chain: AL515_20890; glutamate synthase (NADPH) small chain: AL515_20895.
  L-Glutamate <=> 2-Oxoglutarate. L-Glutamate + NAD+ + H2O <=> 2-Oxoglutarate + Ammonia + NADH + H+ (R00243, EC 1.4.1.3). Catalysed by glutamate dehydrogenase (NAD(P)+): AL515_13565.
  2-Oxoglutarate <=> Succinyl-CoA. 2-Oxoglutarate + CoA + NAD+ <=> Succinyl-CoA + CO2 + NADH + H+ (R08549, EC 1.2.1.105). Catalysed by 2-oxoglutarate dehydrogenase E1 component: AL515_08185; dihydrolipoyl dehydrogenase: lpdA; 2-oxoglutarate dehydrogenase E2 component (dihydrolipoamide succinyltransferase): AL515_08190.
  4-Aminobutanoate <=> Succinate semialdehyde. 4-Aminobutanoate + 2-Oxoglutarate <=> Succinate semialdehyde + L-Glutamate (R01648, EC 2.6.1.19). Catalysed by 4-aminobutyrate aminotransferase: AL515_11240; 4-aminobutyrate aminotransferase / (S)-3-amino-2-methylpropionate transaminase / 5-aminovalerate transaminase: AL515_17935.
  L-Glutamate <=> L-Glutamyl-tRNA(Glu). tRNA(Glu) + L-Glutamate + ATP <=> L-Glutamyl-tRNA(Glu) + Diphosphate + AMP (R05578, EC 6.1.1.17). Catalysed by glutamyl-tRNA synthetase: AL515_16295.
  L-Glutamyl-tRNA(Glu) <=> (S)-4-Amino-5-oxopentanoate. L-Glutamyl-tRNA(Glu) + NADPH + H+ <=> (S)-4-Amino-5-oxopentanoate + tRNA(Glu) + NADP+ (R04109, EC 1.2.1.70). Catalysed by glutamyl-tRNA reductase: AL515_13460.
  (S)-4-Amino-5-oxopentanoate <=> 5-Aminolevulinate. 5-Aminolevulinate <=> (S)-4-Amino-5-oxopentanoate (R02272, EC 5.4.3.8). Catalysed by glutamate-1-semialdehyde 2,1-aminomutase: hemL (AL515_05525).
  5-Aminolevulinate <=> Porphobilinogen. 2 5-Aminolevulinate <=> Porphobilinogen + 2 H2O (R00036, EC 4.2.1.24). Catalysed by porphobilinogen synthase: AL515_06535.
  Porphobilinogen <=> Hydroxymethylbilane. 4 Porphobilinogen + H2O <=> Hydroxymethylbilane + 4 Ammonia (R00084, EC 2.5.1.61). Catalysed by hydroxymethylbilane synthase: AL515_01690.
  Hydroxymethylbilane <=> Uroporphyrinogen III. Hydroxymethylbilane <=> Uroporphyrinogen III + H2O (R03165, EC 4.2.1.75). Catalysed by uroporphyrinogen-III synthase: AL515_01685.
  Uroporphyrinogen III <=> Precorrin 2. 2 S-Adenosyl-L-methionine + Uroporphyrinogen III <=> 2 S-Adenosyl-L-homocysteine + Precorrin 2 (R03194, EC 2.1.1.107). Catalysed by uroporphyrin-III C-methyltransferase / precorrin-2 dehydrogenase / sirohydrochlorin ferrochelatase: cobA (AL515_21595); uroporphyrin-III C-methyltransferase: cobA (AL515_08210); uroporphyrin-III C-methyltransferase: AL515_01680.
  Precorrin 2 <=> Sirohydrochlorin. Precorrin 2 + NAD+ <=> Sirohydrochlorin + NADH + H+ (R03947, EC 1.3.1.76). Catalysed by uroporphyrin-III C-methyltransferase / precorrin-2 dehydrogenase / sirohydrochlorin ferrochelatase: cobA.
  Isocitrate <=> Glyoxylate. Isocitrate <=> Succinate + Glyoxylate (R00479, EC 4.1.3.1). Catalysed by isocitrate/methylisocitrate lyase: AL515_02730.
  3-Phospho-D-glycerate <=> 3-Phosphonooxypyruvate. 3-Phospho-D-glycerate + NAD+ <=> 3-Phosphonooxypyruvate + NADH + H+ (R01513, EC 1.1.1.95). Catalysed by D-3-phosphoglycerate dehydrogenase / 2-oxoglutarate reductase: AL515_12020, AL515_19105.
  Glycerone phosphate <=> Methylglyoxal. Glycerone phosphate <=> Methylglyoxal + Orthophosphate (R01016, EC 4.2.3.3). Catalysed by methylglyoxal synthase: mgsA (AL515_09280).
  D-Ribose 5-phosphate <=> 5-Phospho-alpha-D-ribose 1-diphosphate. ATP + D-Ribose 5-phosphate <=> AMP + 5-Phospho-alpha-D-ribose 1-diphosphate (R01049, EC 2.7.6.1). Catalysed by ribose-phosphate pyrophosphokinase: AL515_13475.
  L-Serine <=> O-Acetyl-L-serine. L-Serine + Acetyl-CoA <=> O-Acetyl-L-serine + CoA (R00586, EC 2.3.1.30). Catalysed by serine O-acetyltransferase: AL515_00575.
  Hydrogen sulfide + O-Acetyl-L-serine <=> Acetate + L-Cysteine. O-Acetyl-L-serine + Hydrogen sulfide <=> L-Cysteine + Acetate (R00897, EC 2.5.1.47). Catalysed by cysteine synthase: AL515_06945, cysK (AL515_16615).
  L-Serine <=> 5,10-Methylenetetrahydromethanopterin. L-Serine + 5,6,7,8-Tetrahydromethanopterin <=> 5,10-Methylenetetrahydromethanopterin + Glycine + H2O (R09099, EC 2.1.2.1). Catalysed by glycine hydroxymethyltransferase: AL515_17235.
  2-Phospho-D-glycerate <=> 3-Phospho-D-glycerate (R01518, EC 5.4.2.11, 5.4.2.12). Catalysed by 2,3-bisphosphoglycerate-dependent phosphoglycerate mutase: AL515_08385; 2,3-bisphosphoglycerate-independent phosphoglycerate mutase: AL515_00600; 2,3-bisphosphoglycerate-dependent phosphoglycerate mutase: AL515_04780.
  alpha-D-Glucose 6-phosphate <=> beta-D-Fructose 6-phosphate (R02740, EC 5.3.1.9). Catalysed by glucose-6-phosphate isomerase: AL515_02855.
  4-Hydroxybenzoate <=> Phenol. 4-Hydroxybenzoate <=> Phenol + CO2 (R01238, EC 4.1.1.61). Catalysed by vanillate/4-hydroxybenzoate decarboxylase subunit C: AL515_18375; flavin prenyltransferase: AL515_16000, AL515_18380; vanillate/4-hydroxybenzoate decarboxylase subunit D: AL515_18370.
  Formate <=> CO2. Formate + NAD+ <=> H+ + CO2 + NADH (R00519, EC 1.17.1.9). Catalysed by formate dehydrogenase major subunit: fdnG (AL515_02110); formate dehydrogenase iron-sulfur subunit: fdxH (AL515_02105); formate dehydrogenase subunit gamma: AL515_02100.
  S-(Hydroxymethyl)glutathione <=> S-Formylglutathione. S-(Hydroxymethyl)glutathione + NAD+ <=> S-Formylglutathione + NADH + H+ (R06983, EC 1.1.1.284). Catalysed by S-(hydroxymethyl)glutathione dehydrogenase / alcohol dehydrogenase: AL515_12640.
  S-Formylglutathione <=> Formate. S-Formylglutathione + H2O <=> Formate + Glutathione (R00527, EC 3.1.2.12). Catalysed by S-formylglutathione hydrolase: fghA (AL515_15240).
  D-Gluconic acid <=> 6-Phospho-D-gluconate. ATP + D-Gluconic acid <=> ADP + 6-Phospho-D-gluconate (R01737, EC 2.7.1.12). Catalysed by gluconokinase: idnK (AL515_04275), AL515_21835.
  D-Gluconic acid <=> 2-Keto-D-gluconic acid. D-Gluconic acid + NADP+ <=> 2-Keto-D-gluconic acid + NADPH + H+ (R01739, EC 1.1.1.215). Catalysed by glyoxylate/hydroxypyruvate/2-ketogluconate reductase: AL515_00325.
  2-Dehydro-3-deoxy-D-gluconate <=> (4S)-4,6-Dihydroxy-2,5-dioxohexanoate. 2-Dehydro-3-deoxy-D-gluconate + NAD+ <=> (4S)-4,6-Dihydroxy-2,5-dioxohexanoate + NADH + H+ (R01542, EC 1.1.1.127). Catalysed by 2-dehydro-3-deoxy-D-gluconate 5-dehydrogenase: kduD (AL515_10815), kduD (AL515_18825).
  L-Aspartate 4-semialdehyde <=> (2S,4S)-4-Hydroxy-2,3,4,5-tetrahydrodipicolinate. L-Aspartate 4-semialdehyde + Pyruvate <=> (2S,4S)-4-Hydroxy-2,3,4,5-tetrahydrodipicolinate + H2O (R10147, EC 4.3.3.7). Catalysed by 4-hydroxy-tetrahydrodipicolinate synthase: AL515_03490, AL515_12025, AL515_16875.
  3-Hydroxypimeloyl-CoA <=> 3-Oxopimeloyl-CoA. 3-Hydroxypimeloyl-CoA + NAD+ <=> 3-Oxopimeloyl-CoA + NADH + H+ (R05305, EC 1.1.1.35). Catalysed by 3-hydroxyacyl-CoA dehydrogenase / enoyl-CoA hydratase / 3-hydroxybutyryl-CoA epimerase: fadJ; 3-hydroxyacyl-CoA dehydrogenase / enoyl-CoA hydratase / 3-hydroxybutyryl-CoA epimerase / enoyl-CoA isomerase: fadB.
  3-Oxopimeloyl-CoA <=> Glutaryl-CoA. 3-Oxopimeloyl-CoA + CoA <=> Glutaryl-CoA + Acetyl-CoA (R05586, EC 2.3.1.16). Catalysed by acetyl-CoA acyltransferase: fadA, fadI.
  Urea <=> HCO3- + Ammonia. Urea + 2 H2O <=> HCO3- + 2 Ammonia (R13420, EC 3.5.1.5). Catalysed by urease subunit alpha: ureC (AL515_19920); urease subunit beta: AL515_19915; urease subunit gamma: AL515_19910.
  Ammonia <=> L-Glutamine. ATP + L-Glutamate + Ammonia <=> ADP + Orthophosphate + L-Glutamine (R00253, EC 6.3.1.2). Catalysed by glutamine synthetase: glnA (AL515_01990).
  Dimethyl sulfide <=> Dimethyl sulfoxide. Dimethyl sulfide + Menaquinone + H2O <=> Dimethyl sulfoxide + Menaquinol (R09501, EC 1.8.5.3). Catalysed by anaerobic dimethyl sulfoxide reductase subunit B: dmsB (AL515_08995), dmsB (AL515_11870); anaerobic dimethyl sulfoxide reductase subunit C: AL515_09000.
  3'-Phosphoadenylyl sulfate <=> Adenylyl sulfate. 3'-Phosphoadenylyl sulfate + H2O <=> Adenylyl sulfate + Orthophosphate (R00508, EC 3.1.3.7). Catalysed by 3'(2'), 5'-bisphosphate nucleotidase: AL515_03940.
  O-Succinyl-L-homoserine + Hydrogen sulfide <=> L-Homocysteine + Succinate (R01288, EC 2.5.1.48). Catalysed by cystathionine gamma-synthase: AL515_02350.
  Thiosulfate <=> Sulfite. Thiosulfate + Cyanide ion <=> Sulfite + Thiocyanate (R01931, EC 2.8.1.1). Catalysed by thiosulfate/3-mercaptopyruvate sulfurtransferase: AL515_17060; thiosulfate sulfurtransferase: AL515_21780; thiosulfate sulfurtransferase: AL515_12970.
  Thiosulfate <=> Hydrogen sulfide. Thiosulfate + Menaquinol <=> Sulfite + Hydrogen sulfide + Menaquinone (R10149, EC 1.8.5.5). Catalysed by thiosulfate reductase / polysulfide reductase chain A: AL515_09925; thiosulfate reductase electron transport protein: phsB (AL515_09930).
  Thiosulfate <=> Tetrathionate. Tetrathionate + 2 e- <=> 2 Thiosulfate (R10150). Catalysed by tetrathionate reductase subunit A: AL515_11115; tetrathionate reductase subunit B: AL515_11125; tetrathionate reductase subunit C: AL515_11120.
  Carbamoyl phosphate <=> Ammonia + CO2. ATP + Ammonia + HCO3- <=> ADP + Carbamoyl phosphate + H2O (R00150, EC 2.7.2.2). Catalysed by carbamate kinase: arcC (AL515_04185), AL515_18870, AL515_19180.
  D-Glucose 1-phosphate <=> UDP-glucose. UTP + D-Glucose 1-phosphate <=> Diphosphate + UDP-glucose (R00289, EC 2.7.7.9). Catalysed by UTP--glucose-1-phosphate uridylyltransferase: AL515_09770, galU (AL515_13305).
  UDP-glucose <=> UDP-glucuronate. UDP-glucose + H2O + 2 NAD+ <=> UDP-glucuronate + 2 NADH + 2 H+ (R00286, EC 1.1.1.22). Catalysed by UDPglucose 6-dehydrogenase: AL515_09850.
  O-Phospho-L-serine <=> L-Serine. O-Phospho-L-serine + H2O <=> L-Serine + Orthophosphate (R00582, EC 3.1.3.3). Catalysed by phosphoserine phosphatase: serB (AL515_04745).
  (R)-Lactate <=> Pyruvate. (R)-Lactate + NAD+ <=> Pyruvate + NADH + H+ (R00704, EC 1.1.1.28). Catalysed by D-lactate dehydrogenase (quinone): AL515_15145; D-lactate dehydrogenase: AL515_12745.
  Ethanol <=> Acetaldehyde. Ethanol + NADP+ <=> Acetaldehyde + NADPH + H+ (R00746, EC 1.1.1.2). Catalysed by alcohol/geraniol dehydrogenase (NADP+): AL515_04280.
  Ethanol <=> Acetaldehyde. Ethanol + NAD+ <=> Acetaldehyde + NADH + H+ (R00754, EC 1.1.1.1). Catalysed by alcohol dehydrogenase: AL515_11345; S-(hydroxymethyl)glutathione dehydrogenase / alcohol dehydrogenase: AL515_12640; alcohol dehydrogenase: AL515_16750; acetaldehyde dehydrogenase / alcohol dehydrogenase: AL515_13290; alcohol dehydrogenase: AL515_00500, fucO (AL515_02150).
  D-Fructose 1-phosphate <=> Glycerone phosphate. D-Fructose 1-phosphate <=> Glycerone phosphate + D-Glyceraldehyde (R02568, EC 4.1.2.13). Catalysed by fructose-bisphosphate aldolase, class II: AL515_00920, AL515_00925, AL515_03150, AL515_19185; fructose-bisphosphate aldolase, class I: AL515_14980.
  D-Glucose 1-phosphate <=> alpha-D-Glucose. D-Glucose 1-phosphate + H2O <=> alpha-D-Glucose + Orthophosphate (R00947, EC 3.1.3.10). Catalysed by glucose-1-phosphatase: AL515_09425; glucose-1-phosphatase: AL515_02050.
  alpha-D-Glucose <=> beta-D-Glucose (R01602, EC 5.1.3.3). Catalysed by aldose 1-epimerase: AL515_02020, galM (AL515_08390).
  beta-D-Glucose <=> beta-D-Glucose 6-phosphate. ATP + beta-D-Glucose <=> ADP + beta-D-Glucose 6-phosphate (R01600, EC 2.7.1.2). Catalysed by glucokinase: AL515_16220.
  alpha-D-Glucose <=> alpha-D-Glucose 6-phosphate. ATP + alpha-D-Glucose <=> ADP + alpha-D-Glucose 6-phosphate (R01786, EC 2.7.1.2). Catalysed by glucokinase: AL515_16220.
  D-Glucose 1-phosphate <=> alpha-D-Glucose 6-phosphate (R00959, EC 5.4.2.2). Catalysed by phosphoglucomutase: AL515_08055.
  Butanal <=> Butanoyl-CoA. Butanal + CoA + NAD+ <=> Butanoyl-CoA + NADH + H+ (R01172, EC 1.2.1.10). Catalysed by acetaldehyde dehydrogenase / alcohol dehydrogenase: AL515_13290; acetaldehyde dehydrogenase: AL515_06455.
  Benzoyl phosphate <=> Benzoate. Benzoyl phosphate + H2O <=> Benzoate + Orthophosphate (R01421, EC 3.6.1.7). Catalysed by acylphosphatase: AL515_09305.
  D-Glucuronate <=> D-Fructuronate (R01482, EC 5.3.1.12). Catalysed by glucuronate isomerase: AL515_20360.
  Pyridoxamine <=> Pyridoxal. Pyridoxamine + H2O + Oxygen <=> Pyridoxal + Ammonia + Hydrogen peroxide (R01710, EC 1.4.3.5). Catalysed by pyridoxamine 5'-phosphate oxidase: pdxH (AL515_11590).
  Pyridoxine <=> Pyridoxal. Pyridoxine + Oxygen <=> Pyridoxal + Hydrogen peroxide (R01711, EC 1.4.3.5). Catalysed by pyridoxamine 5'-phosphate oxidase: pdxH.
  L-Homoserine <=> O-Phospho-L-homoserine. ATP + L-Homoserine <=> ADP + O-Phospho-L-homoserine (R01771, EC 2.7.1.39). Catalysed by homoserine kinase: AL515_04825.
  O-Phospho-L-homoserine <=> L-Threonine. O-Phospho-L-homoserine + H2O <=> L-Threonine + Orthophosphate (R01466, EC 4.2.3.1). Catalysed by threonine synthase: AL515_04830.
  L-Threonine <=> Glycine. L-Threonine <=> Glycine + Acetaldehyde (R00751, EC 4.1.2.48). Catalysed by threonine aldolase: AL515_09540.
  L-Homoserine <=> L-Aspartate 4-semialdehyde. L-Homoserine + NAD+ <=> L-Aspartate 4-semialdehyde + NADH + H+ (R01773, EC 1.1.1.3). Catalysed by bifunctional aspartokinase / homoserine dehydrogenase 1: AL515_04820; bifunctional aspartokinase / homoserine dehydrogenase 2: metL.
  L-Homoserine <=> L-Aspartate 4-semialdehyde. L-Homoserine + NADP+ <=> L-Aspartate 4-semialdehyde + NADPH + H+ (R01775, EC 1.1.1.3). Catalysed by bifunctional aspartokinase / homoserine dehydrogenase 1: AL515_04820; bifunctional aspartokinase / homoserine dehydrogenase 2: metL.
  L-Homoserine <=> O-Succinyl-L-homoserine. Succinyl-CoA + L-Homoserine <=> CoA + O-Succinyl-L-homoserine (R01777, EC 2.3.1.46). Catalysed by homoserine O-succinyltransferase/O-acetyltransferase: AL515_02720.
  Pectin <=> Pectate. Pectin + n H2O <=> n Methanol + Pectate (R02362, EC 3.1.1.11). Catalysed by pectinesterase: AL515_08450.
  L-Rhamnose <=> L-Rhamnulose (R02437, EC 5.3.1.14). Catalysed by L-rhamnose isomerase: rhaA (AL515_02160).
  L-Rhamnulose <=> L-Rhamnulose 1-phosphate. ATP + L-Rhamnulose <=> ADP + L-Rhamnulose 1-phosphate (R03014, EC 2.7.1.5). Catalysed by rhamnulokinase: AL515_02165.
  L-Rhamnulose 1-phosphate <=> (S)-Lactaldehyde + Glycerone phosphate. L-Rhamnulose 1-phosphate <=> Glycerone phosphate + (S)-Lactaldehyde (R02263, EC 4.1.2.19). Catalysed by rhamnulose-1-phosphate aldolase: AL515_02155.
  (S)-Lactaldehyde <=> (S)-Lactate. (S)-Lactaldehyde + NAD+ + H2O <=> (S)-Lactate + NADH + H+ (R01446, EC 1.2.1.22). Catalysed by lactaldehyde dehydrogenase / glycolaldehyde dehydrogenase: AL515_12680.
  D-Mannonate <=> D-Fructuronate. D-Mannonate + NAD+ <=> D-Fructuronate + NADH + H+ (R02454, EC 1.1.1.57). Catalysed by fructuronate reductase: AL515_00070, AL515_04385, AL515_11920.
  Trimethylamine N-oxide <=> Trimethylamine. Trimethylamine + 2 Ferricytochrome c + H2O <=> Trimethylamine N-oxide + 2 Ferrocytochrome c + 2 H+ (R02560, EC 1.7.2.3). Catalysed by trimethylamine-N-oxide reductase (cytochrome c): AL515_15345.
  N-Succinyl-LL-2,6-diaminoheptanedioate <=> LL-2,6-Diaminoheptanedioate. N-Succinyl-LL-2,6-diaminoheptanedioate + H2O <=> Succinate + LL-2,6-Diaminoheptanedioate (R02734, EC 3.5.1.18). Catalysed by succinyl-diaminopimelate desuccinylase: AL515_16840.
  LL-2,6-Diaminoheptanedioate <=> meso-2,6-Diaminoheptanedioate (R02735, EC 5.1.1.7). Catalysed by diaminopimelate epimerase: AL515_01710.
  meso-2,6-Diaminoheptanedioate <=> L-Lysine. meso-2,6-Diaminoheptanedioate <=> L-Lysine + CO2 (R00451, EC 4.1.1.20). Catalysed by diaminopimelate decarboxylase: AL515_18800.
  Oxamate + Carbamoyl phosphate <=> Oxalureate. Carbamoyl phosphate + Oxamate <=> Orthophosphate + Oxalureate (R02937, EC 2.1.3.5). Catalysed by oxamate carbamoyltransferase subunit AllF: AL515_19170.
  L-Fucose <=> L-Fuculose (R03163, EC 5.3.1.25, 5.3.1.3). Catalysed by L-fucose/D-arabinose isomerase: fucI (AL515_18615).
  L-Fuculose <=> L-Fuculose 1-phosphate. ATP + L-Fuculose <=> ADP + L-Fuculose 1-phosphate (R03241, EC 2.7.1.51). Catalysed by L-fuculokinase: AL515_18620.
  L-Fuculose 1-phosphate <=> (S)-Lactaldehyde + Glycerone phosphate. L-Fuculose 1-phosphate <=> Glycerone phosphate + (S)-Lactaldehyde (R02262, EC 4.1.2.17). Catalysed by L-fuculose-phosphate aldolase: fucA (AL515_18585).
  D-Fructose <=> D-Fructose 1-phosphate. Protein N(pi)-phospho-L-histidine + D-Fructose <=> Protein histidine + D-Fructose 1-phosphate (R03232, EC 2.7.1.202). Catalysed by fructose PTS system EIIA component: AL515_00940; fructose PTS system EIIB component: AL515_00935; fructose PTS system EIIBC or EIIC component: AL515_00930, AL515_15310.
  2-Carboxy-2,5-dihydro-5-oxofuran-2-acetate <=> 3-Carboxy-cis,cis-muconate (R03307, EC 5.5.1.2). Catalysed by 3-carboxy-cis,cis-muconate cycloisomerase: AL515_18320.
  2-Carboxy-2,5-dihydro-5-oxofuran-2-acetate <=> 2-Oxo-2,3-dihydrofuran-5-acetate. 2-Carboxy-2,5-dihydro-5-oxofuran-2-acetate <=> 2-Oxo-2,3-dihydrofuran-5-acetate + CO2 (R03470, EC 4.1.1.44). Catalysed by 4-carboxymuconolactone decarboxylase: AL515_02370, AL515_12890.
  Geraniol <=> Geranial. Geraniol + NADP+ <=> Geranial + NADPH + H+ (R03581, EC 1.1.1.183). Catalysed by alcohol/geraniol dehydrogenase (NADP+): AL515_04280.
  7-Methyl-3-oxo-6-octenoyl-CoA <=> 5-Methylhex-4-enoyl-CoA + Acetyl-CoA. 7-Methyl-3-oxo-6-octenoyl-CoA + CoA <=> 5-Methylhex-4-enoyl-CoA + Acetyl-CoA (R08091, EC 2.3.1.16). Catalysed by acetyl-CoA acyltransferase: fadA, fadI.
  (2E)-5-Methylhexa-2,4-dienoyl-CoA <=> 3-Hydroxy-5-methylhex-4-enoyl-CoA. (2E)-5-Methylhexa-2,4-dienoyl-CoA + H2O <=> 3-Hydroxy-5-methylhex-4-enoyl-CoA (R08093, EC 4.2.1.17). Catalysed by 3-hydroxyacyl-CoA dehydrogenase / enoyl-CoA hydratase / 3-hydroxybutyryl-CoA epimerase: fadJ; 3-hydroxyacyl-CoA dehydrogenase / enoyl-CoA hydratase / 3-hydroxybutyryl-CoA epimerase / enoyl-CoA isomerase: fadB.
  3-Hydroxy-5-methylhex-4-enoyl-CoA <=> 5-Methyl-3-oxo-4-hexenoyl-CoA. 3-Hydroxy-5-methylhex-4-enoyl-CoA + NAD+ <=> 5-Methyl-3-oxo-4-hexenoyl-CoA + NADH + H+ (R08094, EC 1.1.1.35). Catalysed by 3-hydroxyacyl-CoA dehydrogenase / enoyl-CoA hydratase / 3-hydroxybutyryl-CoA epimerase: fadJ; 3-hydroxyacyl-CoA dehydrogenase / enoyl-CoA hydratase / 3-hydroxybutyryl-CoA epimerase / enoyl-CoA isomerase: fadB.
  5-Methyl-3-oxo-4-hexenoyl-CoA <=> 3-Methylcrotonyl-CoA. 5-Methyl-3-oxo-4-hexenoyl-CoA + CoA <=> 3-Methylcrotonyl-CoA + Acetyl-CoA (R08095, EC 2.3.1.16). Catalysed by acetyl-CoA acyltransferase: fadA, fadI.
  O-Phospho-L-serine <=> 3-Phosphonooxypyruvate. O-Phospho-L-serine + 2-Oxoglutarate <=> 3-Phosphonooxypyruvate + L-Glutamate (R04173, EC 2.6.1.52). Catalysed by phosphoserine aminotransferase: AL515_09035.
  2,3,4,5-Tetrahydrodipicolinate <=> (2S,4S)-4-Hydroxy-2,3,4,5-tetrahydrodipicolinate. 2,3,4,5-Tetrahydrodipicolinate + NAD+ + H2O <=> (2S,4S)-4-Hydroxy-2,3,4,5-tetrahydrodipicolinate + NADH + H+ (R04198, EC 1.17.1.8). Catalysed by 4-hydroxy-tetrahydrodipicolinate reductase: AL515_04960.
  2,3,4,5-Tetrahydrodipicolinate <=> (2S,4S)-4-Hydroxy-2,3,4,5-tetrahydrodipicolinate. 2,3,4,5-Tetrahydrodipicolinate + NADP+ + H2O <=> (2S,4S)-4-Hydroxy-2,3,4,5-tetrahydrodipicolinate + NADPH + H+ (R04199, EC 1.17.1.8). Catalysed by 4-hydroxy-tetrahydrodipicolinate reductase: AL515_04960.
  Protoanemonin <=> cis-Acetylacrylate. Protoanemonin + H2O <=> cis-Acetylacrylate (R05510, EC 3.1.1.45). Catalysed by carboxymethylenebutenolidase: AL515_01800, AL515_19640.
  2,3,4,5-Tetrahydrodipicolinate <=> N-Succinyl-2-L-amino-6-oxoheptanedioate. Succinyl-CoA + 2,3,4,5-Tetrahydrodipicolinate + H2O <=> CoA + N-Succinyl-2-L-amino-6-oxoheptanedioate (R04365, EC 2.3.1.117). Catalysed by 2,3,4,5-tetrahydropyridine-2,6-dicarboxylate N-succinyltransferase: dapD (AL515_05575).
  N-Succinyl-LL-2,6-diaminoheptanedioate <=> N-Succinyl-2-L-amino-6-oxoheptanedioate. N-Succinyl-LL-2,6-diaminoheptanedioate + 2-Oxoglutarate <=> N-Succinyl-2-L-amino-6-oxoheptanedioate + L-Glutamate (R04475, EC 2.6.1.17). Catalysed by acetylornithine/N-succinyldiaminopimelate aminotransferase: AL515_21555.
  cis-4-Carboxymethylenebut-2-en-4-olide <=> 2-Maleylacetate. cis-4-Carboxymethylenebut-2-en-4-olide + H2O <=> 2-Maleylacetate (R03893, EC 3.1.1.45). Catalysed by carboxymethylenebutenolidase: AL515_01800, AL515_19640.
  Chloroacetic acid <=> Glycolate. Chloroacetic acid + H2O <=> Glycolate + Hydrochloric acid (R05287, EC 3.8.1.3). Catalysed by haloacetate dehalogenase: AL515_20205.
  trans-3-Chloro-2-propene-1-ol <=> trans-3-Chloroallyl aldehyde. trans-3-Chloro-2-propene-1-ol + NAD+ <=> trans-3-Chloroallyl aldehyde + NADH + H+ (R05233, EC 1.1.1.1). Catalysed by alcohol dehydrogenase: AL515_11345; S-(hydroxymethyl)glutathione dehydrogenase / alcohol dehydrogenase: AL515_12640; acetaldehyde dehydrogenase / alcohol dehydrogenase: AL515_13290; alcohol dehydrogenase: AL515_00500, fucO.
  cis-3-Chloro-2-propene-1-ol <=> cis-3-Chloroallyl aldehyde. cis-3-Chloro-2-propene-1-ol + NAD+ <=> cis-3-Chloroallyl aldehyde + NADH + H+ (R05234, EC 1.1.1.1). Catalysed by alcohol dehydrogenase: AL515_11345; S-(hydroxymethyl)glutathione dehydrogenase / alcohol dehydrogenase: AL515_12640; acetaldehyde dehydrogenase / alcohol dehydrogenase: AL515_13290; alcohol dehydrogenase: AL515_00500, fucO.
  Benzoylacetyl-CoA <=> Benzoyl-CoA. Benzoylacetyl-CoA + CoA <=> Benzoyl-CoA + Acetyl-CoA (R05506, EC 2.3.1.16). Catalysed by acetyl-CoA acyltransferase: fadA, fadI.
  3-(2,3-Dihydroxyphenyl)propanoate <=> 2-Hydroxy-6-oxonona-2,4-diene-1,9-dioate. 3-(2,3-Dihydroxyphenyl)propanoate + Oxygen <=> 2-Hydroxy-6-oxonona-2,4-diene-1,9-dioate (R04376, EC 1.13.11.16). Catalysed by 2,3-dihydroxyphenylpropionate 1,2-dioxygenase: AL515_06440.
  3-(3-Hydroxyphenyl)propanoic acid <=> 3-(2,3-Dihydroxyphenyl)propanoate. 3-(3-Hydroxyphenyl)propanoic acid + Oxygen + NADH + H+ <=> 3-(2,3-Dihydroxyphenyl)propanoate + H2O + NAD+ (R06786, EC 1.14.13.127). Catalysed by 3-(3-hydroxy-phenyl)propionate hydroxylase: AL515_06435.
  Phenylpropanoate <=> cis-3-(Carboxy-ethyl)-3,5-cyclo-hexadiene-1,2-diol. Phenylpropanoate + Oxygen + NADH + H+ <=> cis-3-(Carboxy-ethyl)-3,5-cyclo-hexadiene-1,2-diol + NAD+ (R06782, EC 1.14.12.19). Catalysed by 3-phenylpropionate/trans-cinnamate dioxygenase ferredoxin reductase component: AL515_17230; 3-phenylpropionate/trans-cinnamate dioxygenase subunit alpha: AL515_17210; 3-phenylpropionate/trans-cinnamate dioxygenase subunit beta: AL515_17215; 3-phenylpropionate/trans-cinnamate dioxygenase ferredoxin component: AL515_17220.
  cis-3-(Carboxy-ethyl)-3,5-cyclo-hexadiene-1,2-diol <=> 3-(2,3-Dihydroxyphenyl)propanoate. cis-3-(Carboxy-ethyl)-3,5-cyclo-hexadiene-1,2-diol + NAD+ <=> 3-(2,3-Dihydroxyphenyl)propanoate + NADH + H+ (R06784, EC 1.3.1.87). Catalysed by 2,3-dihydroxy-2,3-dihydrophenylpropionate dehydrogenase: AL515_17225.
  cis-2-Chloro-4-carboxymethylenebut-2-en-1,4-olide <=> 2-Chloromaleylacetate. cis-2-Chloro-4-carboxymethylenebut-2-en-1,4-olide + H2O <=> 2-Chloromaleylacetate (R05511, EC 3.1.1.45). Catalysed by carboxymethylenebutenolidase: AL515_01800, AL515_19640.
  trans-4-Carboxymethylenebut-2-en-4-olide <=> 2-Maleylacetate. trans-4-Carboxymethylenebut-2-en-4-olide + H2O <=> 2-Maleylacetate (R06838, EC 3.1.1.45). Catalysed by carboxymethylenebutenolidase: AL515_01800, AL515_19640.
  D-Mannonate <=> 2-Dehydro-3-deoxy-D-gluconate. D-Mannonate <=> 2-Dehydro-3-deoxy-D-gluconate + H2O (R05606, EC 4.2.1.8). Catalysed by mannonate dehydratase: uxuA (AL515_00065), uxuA (AL515_04380), uxuA (AL515_15360), uxuA (AL515_22170); mannonate dehydratase: AL515_11905.
  2,5-Dichloro-carboxymethylenebut-2-en-4-olide <=> 2,5-Dichloro-4-oxohex-2-enedioate. 2,5-Dichloro-carboxymethylenebut-2-en-4-olide + H2O <=> 2,5-Dichloro-4-oxohex-2-enedioate (R06835, EC 3.1.1.45). Catalysed by carboxymethylenebutenolidase: AL515_01800, AL515_19640.
  1-Hydroxymethylnaphthalene <=> 1-Naphthaldehyde. 1-Hydroxymethylnaphthalene + NAD+ <=> 1-Naphthaldehyde + NADH + H+ (R06917, EC 1.1.1.1). Catalysed by alcohol dehydrogenase: AL515_11345; S-(hydroxymethyl)glutathione dehydrogenase / alcohol dehydrogenase: AL515_12640; acetaldehyde dehydrogenase / alcohol dehydrogenase: AL515_13290; alcohol dehydrogenase: AL515_00500, fucO.
  (2-Naphthyl)methanol <=> 2-Naphthaldehyde. (2-Naphthyl)methanol + NAD+ <=> 2-Naphthaldehyde + NADH + H+ (R06927, EC 1.1.1.1). Catalysed by alcohol dehydrogenase: AL515_11345; S-(hydroxymethyl)glutathione dehydrogenase / alcohol dehydrogenase: AL515_12640; acetaldehyde dehydrogenase / alcohol dehydrogenase: AL515_13290; alcohol dehydrogenase: AL515_00500, fucO.
  3-Hydroxy-5-oxohexanoate <=> 3-Hydroxy-5-oxohexanoyl-CoA. 3-Hydroxy-5-oxohexanoate + Acetyl-CoA <=> 3-Hydroxy-5-oxohexanoyl-CoA + Acetate (R07832, EC 2.8.3.8). Catalysed by acetate CoA/acetoacetate CoA-transferase alpha subunit: AL515_15635; acetate CoA-transferase: AL515_10990.
  Trinitrotoluene <=> 4-Hydroxylamino-2,6-dinitrotoluene. Trinitrotoluene + 2 NADPH + 2 H+ <=> 4-Hydroxylamino-2,6-dinitrotoluene + 2 NADP+ + H2O (R08014, EC 1.-.-.-). Catalysed by nitroreductase: AL515_08875; nitroreductase / dihydropteridine reductase: AL515_07485; N-ethylmaleimide reductase: AL515_11530.
  2,4-Diamino-6-nitrotoluene <=> 2,4-Diamino-6-hydroxylaminotoluene (R08034, EC 1.12.99.6). Catalysed by hydrogenase large subunit: AL515_19610; hydrogenase small subunit: AL515_19625.
  Trinitrotoluene <=> 4-Hydroxylamino-2,6-dinitrotoluene. Trinitrotoluene + 2 NADH + 2 H+ <=> 4-Hydroxylamino-2,6-dinitrotoluene + 2 NAD+ + H2O (R08017, EC 1.-.-.-). Catalysed by nitroreductase: AL515_08875; nitroreductase / dihydropteridine reductase: AL515_07485; N-ethylmaleimide reductase: AL515_11530.
  Trinitrotoluene <=> 2-Hydroxylamino-4,6-dinitrotoluene. Trinitrotoluene + 2 NADH + 2 H+ <=> 2-Hydroxylamino-4,6-dinitrotoluene + 2 NAD+ + H2O (R08042, EC 1.-.-.-). Catalysed by nitroreductase: AL515_08875; nitroreductase / dihydropteridine reductase: AL515_07485; N-ethylmaleimide reductase: AL515_11530.
  Nerol <=> cis-Citral. Nerol + NADP+ <=> cis-Citral + NADPH + H+ (R08083, EC 1.1.1.183). Catalysed by alcohol/geraniol dehydrogenase (NADP+): AL515_04280.
  5-Fluoromuconolactone <=> 2-Maleylacetate. 5-Fluoromuconolactone + H2O <=> 2-Maleylacetate + Hydrofluoric acid (R08120, EC 3.1.1.45). Catalysed by carboxymethylenebutenolidase: AL515_01800, AL515_19640.
  4-Fluoromuconolactone <=> 2-Maleylacetate. 4-Fluoromuconolactone + H2O <=> 2-Maleylacetate + Hydrofluoric acid (R08121, EC 3.1.1.45). Catalysed by carboxymethylenebutenolidase: AL515_01800, AL515_19640.
  2,3,5-Trichlorodienelactone <=> 2,3,5-Trichloromaleylacetate. 2,3,5-Trichlorodienelactone + H2O <=> 2,3,5-Trichloromaleylacetate (R09136, EC 3.1.1.45). Catalysed by carboxymethylenebutenolidase: AL515_01800, AL515_19640.
  3-Chloro-2-methyldienelactone <=> 3-Chloro-2-methylmaleylacetate. 3-Chloro-2-methyldienelactone + H2O <=> 3-Chloro-2-methylmaleylacetate (R09220, EC 3.1.1.45). Catalysed by carboxymethylenebutenolidase: AL515_01800, AL515_19640.
  2-Chloro-5-methyl-cis-dienelactone <=> 2-Chloro-5-methylmaleylacetate. 2-Chloro-5-methyl-cis-dienelactone + H2O <=> 2-Chloro-5-methylmaleylacetate (R09222, EC 3.1.1.45). Catalysed by carboxymethylenebutenolidase: AL515_01800, AL515_19640.
  Ethanol <=> Acetaldehyde. Ethanol + Ubiquinone <=> Acetaldehyde + Ubiquinol (R09479, EC 1.1.5.5). Catalysed by alcohol dehydrogenase (quinone), cytochrome c subunit: AL515_11230.
  Methanesulfonic acid <=> Sulfite. Methanesulfonic acid + Reduced FMN + Oxygen <=> FMN + Sulfite + H2O + Formaldehyde (R10206, EC 1.14.14.34, 1.14.14.5). Catalysed by FMN reductase: AL515_09190; alkanesulfonate monooxygenase: ssuD (AL515_09180).
  2-Amino-2-deoxy-D-gluconate <=> D-Glucosaminate-6-phosphate. 2-Amino-2-deoxy-D-gluconate + Protein N(pi)-phospho-L-histidine <=> D-Glucosaminate-6-phosphate + Protein histidine (R10407, EC 2.7.1.203). Catalysed by D-glucosaminate PTS system EIIA component: AL515_01060; D-glucosaminate PTS system EIIB component: AL515_01055; D-glucosaminate PTS system EIIC component: AL515_01050; D-glucosaminate PTS system EIID component: AL515_01045.
  D-Glucosaminate-6-phosphate <=> 2-Dehydro-3-deoxy-6-phospho-D-gluconate. D-Glucosaminate-6-phosphate <=> 2-Dehydro-3-deoxy-6-phospho-D-gluconate + Ammonia (R10408, EC 4.3.1.29). Catalysed by D-glucosaminate-6-phosphate ammonia-lyase: dgaE (AL515_01040).
  3,24-Dioxocholest-4-en-26-oyl-CoA <=> 3-Oxochol-4-en-24-oyl-CoA. 3,24-Dioxocholest-4-en-26-oyl-CoA + CoA <=> 3-Oxochol-4-en-24-oyl-CoA + Propanoyl-CoA (R13467, EC 2.3.1.16). Catalysed by acetyl-CoA acyltransferase: fadA, fadI.
  3,22-Dioxochol-4-en-24-oyl-CoA <=> 3-Oxopregnene-20-carboxyl-CoA. 3,22-Dioxochol-4-en-24-oyl-CoA + CoA <=> 3-Oxopregnene-20-carboxyl-CoA + Acetyl-CoA (R13471, EC 2.3.1.16). Catalysed by acetyl-CoA acyltransferase: fadA, fadI.
  3-[(3aS,4S,5R,7aS)-5-Hydroxy-7a-methyl-1-oxooctahydro-1H-inden-4-yl]-3-oxopropanoyl-CoA <=> (3aS,4S,5R,7aS)-5-Hydroxy-7a-methyl-1-oxooctahydro-1H-indene-4-carboxyl-CoA + Acetyl-CoA. 3-[(3aS,4S,5R,7aS)-5-Hydroxy-7a-methyl-1-oxooctahydro-1H-inden-4-yl]-3-oxopropanoyl-CoA + CoA <=> (3aS,4S,5R,7aS)-5-Hydroxy-7a-methyl-1-oxooctahydro-1H-indene-4-carboxyl-CoA + Acetyl-CoA (R13479, EC 2.3.1.16). Catalysed by acetyl-CoA acyltransferase: fadA, fadI.
  9-Carboxy-6-methyl-3,7-dioxononanoyl-CoA <=> 7-Carboxy-4-methyl-5-oxoheptanoyl-CoA. 9-Carboxy-6-methyl-3,7-dioxononanoyl-CoA + CoA <=> 7-Carboxy-4-methyl-5-oxoheptanoyl-CoA + Acetyl-CoA (R13483, EC 2.3.1.16). Catalysed by acetyl-CoA acyltransferase: fadA, fadI.

## Other genes on the map
  AL515_18830: 5-dehydro-4-deoxy-D-glucuronate isomerase [K01815; EC 5.3.1.17]
  AL515_18625: L-fucose mutarotase [K02431; EC 5.1.3.29]
  AL515_15350: pentaheme c-type cytochrome TorC [K03532]
  AL515_15340: molecular chaperone TorD [K03533]
  fdx (AL515_17080): ISC system 2Fe-2S type ferredoxin [K04755]
  AL515_18815: cupin domain-containing protein [K26933; EC 4.2.99.25]

## Modules complete in this genome
  Pentose phosphate pathway (Pentose phosphate cycle) (M00004)
  Pentose phosphate pathway, oxidative phase, glucose-6P => ribulose-5P (M00006)
  Pentose phosphate pathway, non-oxidative phase, fructose-6P => ribose-5P (M00007)
  Entner-Doudoroff pathway, glucose-6P => glyceraldehyde-3P + pyruvate (M00008)
  Assimilatory sulfate reduction, sulfate => H2S (M00176)
  Trans-cinnamate degradation, trans-cinnamate => acetyl-CoA (M00545)
  Ascorbate degradation, ascorbate => D-xylulose-5P (M00550)
  Dissimilatory nitrate reduction, nitrate => ammonia (M00530)
  Galacturonate degradation, bacteria, galacturonate => pyruvate + glyceraldehyde-3P (M00631)
  Phosphate acetyltransferase-acetate kinase pathway, acetyl-CoA => acetate (M00579)
  CAM (Crassulacean acid metabolism), dark (M00168)
  Lysine degradation, bacteria, L-lysine => succinate (M00956)
  Methylcitrate cycle (M00982)

## Related pathways
  Glycolysis / Gluconeogenesis; Citrate cycle (TCA cycle); Pentose phosphate pathway; Fructose and mannose metabolism; Ascorbate and aldarate metabolism; Purine metabolism; Glycine, serine and threonine metabolism; Lysine biosynthesis; Lysine degradation; Tyrosine metabolism; Phenylalanine metabolism; Chlorocyclohexane and chlorobenzene degradation; Benzoate degradation; Fluorobenzoate degradation; Phosphonate and phosphinate metabolism; Inositol phosphate metabolism; Pyruvate metabolism; Dioxin degradation; Xylene degradation; Toluene degradation; Chloroalkane and chloroalkene degradation; Naphthalene degradation; Aminobenzoate degradation; Glyoxylate and dicarboxylate metabolism; Nitrotoluene degradation; Methane metabolism; Carbon fixation by Calvin cycle; Other carbon fixation pathways; Vitamin B6 metabolism; Nicotinate and nicotinamide metabolism; Pinene, camphor and geraniol degradation; Nitrogen metabolism; Sulfur metabolism; Caprolactam degradation
